Tyrosine, Tryptophan, and Phenylalanine Metabolism in an organism or community that the file does not name
Subsystem of F_nucleatum_subsp_nucleatum (behzadk/ParaGEM), a genome-scale metabolic model of an organism or community that the file does not name. It holds 20 reactions and 15 genes.
The model file names no subsystems; reactions are grouped by the subsystem or pathway that their identifiers have in BiGG, VMH, KEGG or MetaCyc, so a group may be only a fragment of its pathway.

1. 3-deoxy-D-arabino-heptulosonate 7-phosphate synthetase (DDPA), EC 2.5.1.54
   D-Erythrose 4-phosphate + H2O + Phosphoenolpyruvate → 2-Dehydro-3-deoxy-D-arabino-heptonate 7-phosphate + Phosphate  (cytosol)
   Genes: AAL93688_1

2. 3-dehydroquinate synthase (DHQS), EC 4.2.3.4
   2-Dehydro-3-deoxy-D-arabino-heptonate 7-phosphate → 3-Dehydroquinate + Phosphate  (cytosol)
   Genes: AAL95018_1 or AAL95067_1

3. 3-dehydroquinate dehydratase, irreversible (DHQTi), EC 4.2.1.10
   3-Dehydroquinate → 3-Dehydroshikimate + H2O  (cytosol)
   Genes: AAL94259_1

4. Shikimate dehydrogenase (SHK3Dr), EC 1.1.1.282
   3-Dehydroshikimate + H+ + NADPH ⇌ NADP+ + Shikimate  (cytosol)
   Genes: AAL94258_1

5. Shikimate kinase (SHKK), EC 2.7.1.71
   ATP + Shikimate → ADP + H+ + Shikimate 5-phosphate  (cytosol)
   Genes: AAL95018_1

6. 3-phosphoshikimate 1-carboxyvinyltransferase (PSCVT), EC 2.5.1.19
   Phosphoenolpyruvate + Shikimate 5-phosphate ⇌ 5-O-(1-Carboxyvinyl)-3-phosphoshikimate + Phosphate  (cytosol)
   Genes: AAL95129_1

7. Chorismate synthase (CHORS), EC 4.2.3.5
   5-O-(1-Carboxyvinyl)-3-phosphoshikimate → Chorismate + Phosphate  (cytosol)
   Genes: AAL95130_1

8. Anthranilate synthase (ANS), EC 4.1.3.27
   Chorismate + L-Glutamine → Anthranilate + L-Glutamate + H+ + Pyruvate  (cytosol)
   Genes: AAL94701_1

9. Anthranilate phosphoribosyltransferase (ANPRT), EC 2.4.2.18
   Anthranilate + 5-Phospho-alpha-D-ribose 1-diphosphate → Diphosphate + N-(5-Phospho-D-ribosyl)anthranilate  (cytosol)

10. Phosphoribosylanthranilate isomerase (irreversible) (PRAIi), EC 5.3.1.24
   N-(5-Phospho-D-ribosyl)anthranilate → 1-(2-Carboxyphenylamino)-1-deoxy-D-ribulose 5-phosphate  (cytosol)

11. Indole-3-glycerol-phosphate synthase (IGPS), EC 4.1.1.48
   1-(2-Carboxyphenylamino)-1-deoxy-D-ribulose 5-phosphate + H+ → C'-(3-Indolyl)-glycerol 3-phosphate + CO2 + H2O  (cytosol)

12. Tryptophan synthase (indoleglycerol phosphate) (TRPS3), EC 4.2.1.20
   C'-(3-Indolyl)-glycerol 3-phosphate → Glyceraldehyde 3-phosphate + Indole  (cytosol)

13. Tryptophanase (L-tryptophan) (TRPAS2), EC 4.1.99.1
   H2O + L-Tryptophan ⇌ Indole + Ammonium + Pyruvate  (cytosol)
   Genes: AAL94078_1

14. Tryptophan synthase (indole) (TRPS2), EC 4.2.1.20
   Indole + L-Serine → H2O + L-Tryptophan  (cytosol)
   Genes: AAL94523_1

15. Phenylalanine transaminase (PHETA1), EC 2.6.1.9
   2-Oxoglutarate + L-Phenylalanine ⇌ L-Glutamate + Phenylpyruvate  (cytosol)
   Genes: AAL94801_1 or AAL95611_1

16. Tyrosine transaminase (TYRTA), EC 2.6.1.1, 2.6.1.5, 2.6.1.57
   2-Oxoglutarate + L-Tyrosine ⇌ 3-(4-Hydroxyphenyl)pyruvate + L-Glutamate  (cytosol)
   Genes: AAL94538_1 or AAL94801_1

17. Chorismate mutase (CHORM), EC 5.4.99.5
   Chorismate → Prephenate  (cytosol)
   Genes: AAL93688_1 or AAL94257_1 or AAL95681_1

18. Prephenate dehydrogenase (PPND), EC 1.3.1.12
   NAD+ + Prephenate → 3-(4-Hydroxyphenyl)pyruvate + CO2 + NADH  (cytosol)

19. Prephenate dehydratase (PPNDH), EC 4.2.1.91
   H+ + Prephenate → CO2 + H2O + Phenylpyruvate  (cytosol)
   Genes: AAL94257_1

20. Indole 3 pyruvate decarboxylase (INDPYRD), EC 4.1.1.74
   H+ + Indolepyruvate ⇌ CO2 + Indole 3 acetaldehyde  (cytosol)